Squalene and cholesterol synthesis in Enterococcus faecalis 7330948 5
Subsystem of AGORA2 Enterococcus faecalis 7330948 5, a genome-scale metabolic model of Enterococcus faecalis 7330948 5, version 2.01. It holds 5 reactions and 5 genes.

reaction | equation | compartment | EC | gene rule | PMID
HMGCOAS: Hydroxymethylglutaryl CoA synthase | CoA + H+ + Hydroxymethylglutaryl-CoA <-> Acetoacetyl-CoA + Acetyl-CoA + H2O | cytosol | 2.3.3.10 | QA3_RS04930 | -
MEVK1c: Mevalonate Kinase (ATP) Cytosol | ATP + (R)-mevalonate -> (R)-5-phosphonatomevalonate(3-) + ADP + H+ | cytosol | - | QA3_RS13390 | -
PMEVKc: Phosphomevalonate Kinase, Cytosol | (R)-5-phosphonatomevalonate(3-) + ATP -> (R)-5-Diphosphomevalonate + ADP | cytosol | - | QA3_RS13380 | -
DPMVDc: Diphosphomevalonate Decarboxylase, Cytosol | (R)-5-Diphosphomevalonate + ATP -> ADP + CO2 + Isopentenyl diphosphate + phosphate | cytosol | - | QA3_RS13385 | -
IPDDI: Isopentenyl-Diphosphate D-Isomerase | Isopentenyl diphosphate <-> Dimethylallyl diphosphate | cytosol | 5.3.3.2 | QA3_RS13375 | -

Genes: QA3_RS13385, QA3_RS04930, QA3_RS13375, QA3_RS13390, QA3_RS13380